One subsystem of Path2Models BMID000000141284, a genome-scale metabolic model of Dehalococcoides sp. (strain BAV1): 29 reactions and 44 genes.
The model assigns no subsystems; reactions are grouped by the KEGG pathway of their KEGG reaction, so a group may be only a fragment of its pathway. Arrows are two-way because the pipeline did not curate directions.

1. L-serine hydro-lyase [adding 1-C-(indol-3-yl)glycerol 3-phosphate; L-tryptophan and glyceraldehyde-3-phosphate-forming], EC 4.2.1.20
   H2O + D-glyceraldehyde 3-phosphate + L-tryptophan zwitterion <=> L-serine + (1S,2R)-1-C-(indol-3-yl)glycerol 3-phosphate(2-)  (intracellular)
   Genes: DehaBAV1_0917 or DehaBAV1_1277 or DehaBAV1_1278 or MetaCyc_GH6D_951_MONOMER or MetaCyc_GH6D_1323_MONOMER or MetaCyc_GH6D_1324_MONOMER

2. (1S,2R)-1-C-(indol-3-yl)glycerol 3-phosphate D-glyceraldehyde-3-phosphate-lyase, EC 4.1.2.8, 4.2.1.20
   indole + D-glyceraldehyde 3-phosphate <=> (1S,2R)-1-C-(indol-3-yl)glycerol 3-phosphate(2-)  (intracellular)
   Genes: DehaBAV1_1278 or MetaCyc_GH6D_951_MONOMER or MetaCyc_GH6D_1323_MONOMER or MetaCyc_GH6D_1324_MONOMER

3. 1-(2-Carboxyphenylamino)-1-deoxy-D-ribulose-5-phosphate carboxy-lyase(cyclizing), EC 4.1.1.48
   H(+) + 1-(2-carboxylatophenylamino)-1-deoxy-D-ribulose 5-phosphate(3-) <=> CO(2) + H2O + (1S,2R)-1-C-(indol-3-yl)glycerol 3-phosphate(2-)  (intracellular)
   Genes: DehaBAV1_1274 or MetaCyc_GH6D_1320_MONOMER

4. prephenate hydro-lyase (decarboxylating; phenylpyruvate-forming), EC 1.3.1.12, 4.2.1.51, 4.2.1.91
   H(+) + prephenate <=> CO(2) + H2O + keto-phenylpyruvate  (intracellular)
   Genes: DehaBAV1_0438 or DehaBAV1_1303 or MetaCyc_GH6D_1350_MONOMER

5. L-arogenate hydro-lyase (decarboxylating; L-phenylalanine-forming), EC 4.2.1.51, 4.2.1.91
   H(+) + L-arogenate(1-) <=> CO(2) + H2O + L-phenylalanine  (intracellular)
   Genes: DehaBAV1_0438 or DehaBAV1_1303

6. Prephenate:NAD+ oxidoreductase(decarboxylating), EC 1.3.1.12, 1.3.1.43, 1.3.1.52
   prephenate + NAD(+) <=> NADH(2-) + CO(2) + 3-(4-hydroxyphenyl)pyruvate  (intracellular)
   Genes: DehaBAV1_0437 or MetaCyc_GH6D_445_MONOMER

7. L-tyrosine:2-oxoglutarate aminotransferase, EC 2.6.1.1, 2.6.1.5, 2.6.1.57, 2.6.1.9
   2-oxoglutarate + L-tyrosine zwitterion <=> 3-(4-hydroxyphenyl)pyruvate + L-glutamate  (intracellular)
   Genes: DehaBAV1_0762

8. Prephenate:NADP+ oxidoreductase(decarboxylating), EC 1.3.1.13, 1.3.1.43
   CO(2) + 3-(4-hydroxyphenyl)pyruvate + NADPH <=> NADP(+) + prephenate  (intracellular)
   Genes: DehaBAV1_0437

9. Shikimate:NADP+ 3-oxidoreductase, EC 1.1.1.25, 1.1.1.282
   H(+) + NADPH + 3-Dehydroshikimate <=> NADP(+) + shikimate  (intracellular)
   Genes: DehaBAV1_0442 or MetaCyc_GH6D_450_MONOMER

10. ATP:shikimate 3-phosphotransferase, EC 2.7.1.71
   H(+) + 3-phosphoshikimate + ADP <=> ATP + shikimate  (intracellular)
   Genes: DehaBAV1_0441 or MetaCyc_GH6D_449_MONOMER

11. Shikimate:pyrroloquinoline-quinone 3-oxidoreductase, EC 1.1.5.8, 1.1.99.25
   3-Dehydroshikimate + pyrroloquinoline quinol(3-) <=> pyrroloquinoline quinone + shikimate  (intracellular)
   Genes: DehaBAV1_0442

12. shikimate:NAD+ 3-oxidoreductase, EC 1.1.1.-, 1.1.1.25, 1.1.1.282
   H(+) + NADH(2-) + 3-Dehydroshikimate <=> shikimate + NAD(+)  (intracellular)
   Genes: DehaBAV1_0442

13. L-phenylalanine:NAD+ oxidoreductase (deaminating), EC 1.4.1.20, 1.4.1.9
   H2O + NAD(+) + L-phenylalanine <=> H(+) + NADH(2-) + NH4(+) + keto-phenylpyruvate  (intracellular)
   Genes: DehaBAV1_0762

14. chorismate pyruvate-lyase (amino-accepting; anthranilate-forming), EC 4.1.3.27
   H(+) + anthranilate + H2O + pyruvate <=> NH4(+) + chorismate(2-)  (intracellular)
   Genes: DehaBAV1_1271 or DehaBAV1_1272

15. 5-O-(1-Carboxyvinyl)-3-phosphoshikimate phosphate-lyase (chorismate-forming), EC 4.2.3.5
   chorismate(2-) + phosphate <=> 5-O-(1-carboxylatovinyl)-3-phosphonatoshikimate  (intracellular)
   Genes: DehaBAV1_0439 or MetaCyc_GH6D_447_MONOMER

16. Phosphoenolpyruvate:3-phosphoshikimate 5-O-(1-carboxyvinyl)-transferase, EC 2.5.1.19
   3-phosphoshikimate + phosphoenolpyruvate <=> 5-O-(1-carboxylatovinyl)-3-phosphonatoshikimate + phosphate  (intracellular)
   Genes: DehaBAV1_0440 or MetaCyc_GH6D_448_MONOMER

17. Chorismate pyruvate-lyase (amino-accepting), EC 4.1.3.27
   H(+) + anthranilate + pyruvate + L-glutamate <=> chorismate(2-) + L-glutamine zwitterion  (intracellular)
   Genes: DehaBAV1_1271 or DehaBAV1_1272 or MetaCyc_GH6D_1317_MONOMER or MetaCyc_GH6D_1318_MONOMER

18. Chorismate pyruvatemutase, EC 5.4.99.5
   chorismate(2-) <=> prephenate  (intracellular)
   Genes: DehaBAV1_0438 or MetaCyc_GH6D_446_MONOMER

19. L-Phenylalanine:oxygen oxidoreductase (deaminating), EC 1.4.3.2
   H2O + dioxygen + L-phenylalanine <=> NH4(+) + keto-phenylpyruvate + hydrogen peroxide  (intracellular)
   Genes: DehaBAV1_0762

20. L-Tyrosine:oxygen oxidoreductase (deaminating), EC 1.4.3.2
   H(+) + H2O + dioxygen + L-tyrosine zwitterion <=> H(+) + NH4(+) + 3-(4-hydroxyphenyl)pyruvate + hydrogen peroxide  (intracellular)
   Genes: DehaBAV1_0762

21. L-tyrosine:pyruvate aminotransferase, EC 2.6.1.58
   pyruvate + L-tyrosine zwitterion <=> 3-(4-hydroxyphenyl)pyruvate + L-alanine zwitterion  (intracellular)
   Genes: DehaBAV1_0762

22. L-phenylalanine:pyruvate aminotransferase, EC 2.6.1.58
   pyruvate + L-phenylalanine <=> keto-phenylpyruvate + L-alanine zwitterion  (intracellular)
   Genes: DehaBAV1_0762

23. L-Phenylalanine:2-oxoglutarate aminotransferase, EC 2.6.1.1, 2.6.1.24, 2.6.1.42, 2.6.1.5, 2.6.1.57, 2.6.1.58, 2.6.1.60, 2.6.1.7, 2.6.1.9
   2-oxoglutarate + L-phenylalanine <=> keto-phenylpyruvate + L-glutamate  (intracellular)
   Genes: DehaBAV1_0762 or MetaCyc_GH6D_584_MONOMER

24. L-serine hydro-lyase (adding indole; L-tryptophan-forming), EC 4.2.1.122, 4.2.1.20
   H2O + L-tryptophan zwitterion <=> indole + L-serine  (intracellular)
   Genes: DehaBAV1_0917 or DehaBAV1_1277 or DehaBAV1_1278 or MetaCyc_GH6D_951_MONOMER or MetaCyc_GH6D_1323_MONOMER or MetaCyc_GH6D_1324_MONOMER

25. Phosphoenolpyruvate:D-erythrose-4-phosphate C-(1-carboxyvinyl)transferase (phosphate hydrolysing, 2-carboxy-2-oxoethyl-forming), EC 2.5.1.54, 4.1.2.15
   H2O + D-erythrose 4-phosphate(2-) + phosphoenolpyruvate <=> 7-phospho-2-dehydro-3-deoxy-D-arabino-heptonate + phosphate  (intracellular)
   Genes: DehaBAV1_0445 or DehaBAV1_1276 or MetaCyc_GH6D_453_MONOMER or MetaCyc_GH6D_1322_MONOMER

26. 2-Dehydro-3-deoxy-D-arabino-heptonate 7-phosphate phosphate-lyase (cyclyzing), EC 4.2.3.4, 4.6.1.3
   (-)-3-dehydroquinate + phosphate <=> 7-phospho-2-dehydro-3-deoxy-D-arabino-heptonate  (intracellular)
   Genes: DehaBAV1_0379 or DehaBAV1_0444 or MetaCyc_GH6D_386_MONOMER or MetaCyc_GH6D_452_MONOMER

27. N-(5-Phospho-D-ribosyl)anthranilate:pyrophosphate phosphoribosyl-transferase, EC 2.4.2.18
   anthranilate + 5-phosphoribosyl diphosphate <=> diphosphate(3-) + N-(5-phosphonato-beta-D-ribosyl)anthranilate  (intracellular)
   Genes: DehaBAV1_0245 or DehaBAV1_1273 or MetaCyc_GH6D_249_MONOMER or MetaCyc_GH6D_1319_MONOMER

28. N-(5-Phospho-beta-D-ribosyl)anthranilate ketol-isomerase, EC 5.3.1.24
   N-(5-phosphonato-beta-D-ribosyl)anthranilate <=> 1-(2-carboxylatophenylamino)-1-deoxy-D-ribulose 5-phosphate(3-)  (intracellular)
   Genes: DehaBAV1_1275 or MetaCyc_GH6D_1321_MONOMER

29. 3-Dehydroquinate hydro-lyase, EC 4.2.1.10
   H2O + 3-Dehydroshikimate <=> (-)-3-dehydroquinate  (intracellular)
   Genes: DehaBAV1_0443 or MetaCyc_GH6D_451_MONOMER

Subsystem: Phenylalanine, tyrosine and tryptophan biosynthesis